Pathway: Microbial metabolism in diverse environments - Pantoea sp. PSNIH2 (part 1 of 2)
KEGG pathway panp01120
Organism: Pantoea sp. PSNIH2 (Prokaryotes > Bacteria > Enterobacteria > Pantoea)
The steps and any description are KEGG's general ones. This genome's genes are matched to them by orthology.
Class: Pathway map

## Pentose phosphate pathway (Pentose phosphate cycle) (module M00004, complete in this genome)
(1) beta-D-Glucose 6-phosphate <=> D-Glucono-1,5-lactone 6-phosphate. beta-D-Glucose 6-phosphate + NADP+ <=> D-Glucono-1,5-lactone 6-phosphate + NADPH + H+ (R02736, EC 1.1.1.363, 1.1.1.49). Catalysed by glucose-6-phosphate 1-dehydrogenase: PSNIH2_06455, PSNIH2_12375. Alternatively: beta-D-Glucose 6-phosphate + NAD+ <=> D-Glucono-1,5-lactone 6-phosphate + NADH + H+ (R10907, EC 1.1.1.363). Catalysed by glucose-6-phosphate 1-dehydrogenase: PSNIH2_06455, PSNIH2_12375.
(2) D-Glucono-1,5-lactone 6-phosphate <=> 6-Phospho-D-gluconate. D-Glucono-1,5-lactone 6-phosphate + H2O <=> 6-Phospho-D-gluconate (R02035, EC 3.1.1.31). Catalysed by 6-phosphogluconolactonase: PSNIH2_00755, PSNIH2_11810.
(3) 6-Phospho-D-gluconate <=> D-Ribulose 5-phosphate. 6-Phospho-D-gluconate + NADP+ <=> D-Ribulose 5-phosphate + CO2 + NADPH + H+ (R01528, EC 1.1.1.44). Catalysed by 6-phosphogluconate dehydrogenase: PSNIH2_05165. Alternatively: 6-Phospho-D-gluconate + NAD+ <=> D-Ribulose 5-phosphate + CO2 + NADH + H+ (R10221, EC 1.1.1.343). Catalysed by 6-phosphogluconate dehydrogenase: PSNIH2_05165.
(4) D-Ribulose 5-phosphate <=> D-Xylulose 5-phosphate (R01529, EC 5.1.3.1). Catalysed by ribulose-phosphate 3-epimerase: PSNIH2_18935.
(5) From the product of step 3: D-Ribulose 5-phosphate <=> D-Ribose 5-phosphate. D-Ribose 5-phosphate <=> D-Ribulose 5-phosphate (R01056, EC 5.3.1.6). Catalysed by ribose 5-phosphate isomerase A: PSNIH2_01860.
(6) D-Ribose 5-phosphate + D-Xylulose 5-phosphate <=> Sedoheptulose 7-phosphate + D-Glyceraldehyde 3-phosphate. Sedoheptulose 7-phosphate + D-Glyceraldehyde 3-phosphate <=> D-Ribose 5-phosphate + D-Xylulose 5-phosphate (R01641, EC 2.2.1.1). Catalysed by transketolase: PSNIH2_01815, PSNIH2_03620, PSNIH2_04230, PSNIH2_04235, PSNIH2_04890, PSNIH2_04895.
(7) Sedoheptulose 7-phosphate + D-Glyceraldehyde 3-phosphate <=> D-Erythrose 4-phosphate + D-Fructose 6-phosphate (R08575, EC 2.2.1.2). Catalysed by transaldolase: PSNIH2_03625, PSNIH2_14735.
(8) D-Erythrose 4-phosphate + D-Xylulose 5-phosphate <=> D-Fructose 6-phosphate + D-Glyceraldehyde 3-phosphate. D-Fructose 6-phosphate + D-Glyceraldehyde 3-phosphate <=> D-Erythrose 4-phosphate + D-Xylulose 5-phosphate (R01067, EC 2.2.1.1). Catalysed by transketolase: PSNIH2_01815, PSNIH2_03620, PSNIH2_04230, PSNIH2_04235, PSNIH2_04890, PSNIH2_04895.
(9) D-Fructose 6-phosphate <=> alpha-D-Glucose 6-phosphate. alpha-D-Glucose 6-phosphate <=> D-Fructose 6-phosphate (R13199, EC 5.3.1.9). Catalysed by glucose-6-phosphate isomerase: pgi (PSNIH2_19590).
(10) alpha-D-Glucose 6-phosphate <=> beta-D-Glucose 6-phosphate (R02739, EC 5.1.3.15, 5.3.1.9). Catalysed by glucose-6-phosphate 1-epimerase: PSNIH2_07300; glucose-6-phosphate isomerase: pgi.

## Galacturonate degradation, bacteria, galacturonate => pyruvate + glyceraldehyde-3P (module M00631, complete in this genome)
(1) D-Galacturonate <=> D-Tagaturonate (R01983, EC 5.3.1.12). Catalysed by glucuronate isomerase: PSNIH2_00850.
(2) D-Tagaturonate <=> D-Altronate. D-Altronate + NAD+ <=> D-Tagaturonate + NADH + H+ (R02555, EC 1.1.1.58). Catalysed by tagaturonate reductase: PSNIH2_00855.
(3) D-Altronate <=> 2-Dehydro-3-deoxy-D-gluconate. D-Altronate <=> 2-Dehydro-3-deoxy-D-gluconate + H2O (R01540, EC 4.2.1.7). Catalysed by altronate hydrolase: PSNIH2_00860.
(4) 2-Dehydro-3-deoxy-D-gluconate <=> 2-Dehydro-3-deoxy-6-phospho-D-gluconate. ATP + 2-Dehydro-3-deoxy-D-gluconate <=> ADP + 2-Dehydro-3-deoxy-6-phospho-D-gluconate (R01541, EC 2.7.1.45). Catalysed by 2-dehydro-3-deoxygluconokinase: PSNIH2_17670, PSNIH2_18045.
(5) 2-Dehydro-3-deoxy-6-phospho-D-gluconate <=> Pyruvate + D-Glyceraldehyde 3-phosphate. 2-Dehydro-3-deoxy-6-phospho-D-gluconate <=> D-Glyceraldehyde 3-phosphate + Pyruvate (R05605, EC 4.1.2.14). Catalysed by 2-dehydro-3-deoxyphosphogluconate aldolase / (4S)-4-hydroxy-2-oxoglutarate aldolase: PSNIH2_06460.

## Assimilatory sulfate reduction, sulfate => H2S (module M00176, complete in this genome)
(1) Sulfate <=> Adenylyl sulfate. ATP + Sulfate <=> Diphosphate + Adenylyl sulfate (R00529, EC 2.7.7.4). Catalysed by sulfate adenylyltransferase subunit 1: cysN (PSNIH2_02425); sulfate adenylyltransferase subunit 2: PSNIH2_02420.
(2) Adenylyl sulfate <=> 3'-Phosphoadenylyl sulfate. ATP + Adenylyl sulfate <=> ADP + 3'-Phosphoadenylyl sulfate (R00509, EC 2.7.1.25). Catalysed by adenylylsulfate kinase: PSNIH2_02430.
(3) 3'-Phosphoadenylyl sulfate <=> Sulfite. Thioredoxin + 3'-Phosphoadenylyl sulfate <=> Thioredoxin disulfide + Sulfite + Adenosine 3',5'-bisphosphate (R02021, EC 1.8.4.8). Catalysed by phosphoadenosine phosphosulfate reductase: PSNIH2_02400.
(4) Sulfite <=> Hydrogen sulfide. Hydrogen sulfide + 3 NADP+ + 3 H2O <=> Sulfite + 3 NADPH + 3 H+ (R00858, EC 1.8.1.2). Catalysed by sulfite reductase (NADPH) flavoprotein alpha-component: cysJ (PSNIH2_02390); sulfite reductase (NADPH) hemoprotein beta-component: PSNIH2_02395.

## Assimilatory nitrate reduction, nitrate => ammonia (module M00531, complete in this genome)
(1) Nitrate <=> Nitrite. Nitrite + Acceptor + H2O <=> Nitrate + Reduced acceptor (R00798, EC 1.7.99.-). Catalysed by nitrate reductase / nitrite oxidoreductase, alpha subunit: narZ (PSNIH2_03520), narZ (PSNIH2_08250); nitrate reductase / nitrite oxidoreductase, beta subunit: narH (PSNIH2_03525), narH (PSNIH2_08255); assimilatory nitrate reductase catalytic subunit: PSNIH2_09075; nitrate reductase gamma subunit: narI (PSNIH2_03535), narI (PSNIH2_08265).
(2) Nitrite <=> Ammonia. Ammonia + 3 NAD+ + 2 H2O <=> Nitrite + 3 NADH + 3 H+ (R00787, EC 1.7.1.15, 1.7.1.4). Catalysed by nitrite reductase [NAD(P)H]: PSNIH2_09080; nitrite reductase (NADH) large subunit: PSNIH2_18960; nitrite reductase (NADH) small subunit: nirD (PSNIH2_18955). Alternatively: Ammonia + 3 NADP+ + 2 H2O <=> Nitrite + 3 NADPH + 3 H+ (R00789, EC 1.7.1.4). Catalysed by nitrite reductase [NAD(P)H]: PSNIH2_09080.

## Phosphate acetyltransferase-acetate kinase pathway, acetyl-CoA => acetate (module M00579, complete in this genome)
(1) Acetyl-CoA <=> Acetyl phosphate. Acetyl-CoA + Orthophosphate <=> CoA + Acetyl phosphate (R00230, EC 2.3.1.8). Catalysed by phosphate acetyltransferase: PSNIH2_04245.
(2) Acetyl phosphate <=> Acetate. ATP + Acetate <=> ADP + Acetyl phosphate (R00315, EC 2.7.2.1). Catalysed by acetate kinase: PSNIH2_04250.

## CAM (Crassulacean acid metabolism), dark (module M00168, complete in this genome)
(1) Phosphoenolpyruvate + CO2 <=> Oxaloacetate. Orthophosphate + Oxaloacetate <=> H2O + Phosphoenolpyruvate + CO2 (R00345, EC 4.1.1.31). Catalysed by phosphoenolpyruvate carboxylase: PSNIH2_16810.
(2) Oxaloacetate <=> (S)-Malate. (S)-Malate + NAD+ <=> Oxaloacetate + NADH + H+ (R00342, EC 1.1.1.37). Catalysed by malate dehydrogenase: PSNIH2_16080.

## Reductive pentose phosphate cycle (Calvin cycle) (module M00165, partly present)
(1) CO2 + D-Ribulose 1,5-bisphosphate <=> 3-Phospho-D-glycerate. Reaction R00024. No gene is listed for this step.
(2) 3-Phospho-D-glycerate <=> 3-Phospho-D-glyceroyl phosphate. ATP + 3-Phospho-D-glycerate <=> ADP + 3-Phospho-D-glyceroyl phosphate (R01512, EC 2.7.2.3). Catalysed by phosphoglycerate kinase: PSNIH2_01830.
(3) 3-Phospho-D-glyceroyl phosphate <=> D-Glyceraldehyde 3-phosphate. D-Glyceraldehyde 3-phosphate + Orthophosphate + NAD+ <=> 3-Phospho-D-glyceroyl phosphate + NADH + H+ (R01061, EC 1.2.1.12). Catalysed by glyceraldehyde 3-phosphate dehydrogenase (phosphorylating): PSNIH2_07305.
(4) D-Glyceraldehyde 3-phosphate <=> Glycerone phosphate (R01015, EC 5.3.1.1). Catalysed by triosephosphate isomerase (TIM): PSNIH2_16920.
(5) D-Glyceraldehyde 3-phosphate + Glycerone phosphate <=> D-Fructose 1,6-bisphosphate. D-Fructose 1,6-bisphosphate <=> Glycerone phosphate + D-Glyceraldehyde 3-phosphate (R01068, EC 4.1.2.13). Catalysed by fructose-bisphosphate aldolase, class II: PSNIH2_01835; fructose-bisphosphate aldolase, class I: PSNIH2_04945.
(6) D-Fructose 1,6-bisphosphate <=> D-Fructose 6-phosphate. D-Fructose 1,6-bisphosphate + H2O <=> D-Fructose 6-phosphate + Orthophosphate (R00762, EC 3.1.3.11). Catalysed by fructose-1,6-bisphosphatase II: PSNIH2_16895; fructose-1,6-bisphosphatase I: PSNIH2_00695.
(7) D-Fructose 6-phosphate + D-Glyceraldehyde 3-phosphate <=> D-Erythrose 4-phosphate + D-Xylulose 5-phosphate. Reaction R01067 (PSNIH2_01815, PSNIH2_03620, PSNIH2_04230, PSNIH2_04235, PSNIH2_04890, PSNIH2_04895), as in step 8 of module M00004.
(8) D-Erythrose 4-phosphate + Glycerone phosphate <=> Sedoheptulose 1,7-bisphosphate. Sedoheptulose 1,7-bisphosphate <=> Glycerone phosphate + D-Erythrose 4-phosphate (R01829, EC 4.1.2.13). Catalysed by fructose-bisphosphate aldolase, class II: PSNIH2_01835; fructose-bisphosphate aldolase, class I: PSNIH2_04945.
(9) From the product of step 7: D-Erythrose 4-phosphate + D-Fructose 6-phosphate <=> Sedoheptulose 7-phosphate + D-Glyceraldehyde 3-phosphate. Reaction R08575 (PSNIH2_03625, PSNIH2_14735), as in step 7 of module M00004.
(10) From the product of step 8: Sedoheptulose 1,7-bisphosphate <=> Sedoheptulose 7-phosphate. Reaction R01845. No gene is listed for this step.
(11) Sedoheptulose 7-phosphate + D-Glyceraldehyde 3-phosphate <=> D-Ribose 5-phosphate + D-Xylulose 5-phosphate. Reaction R01641 (PSNIH2_01815, PSNIH2_03620, PSNIH2_04230, PSNIH2_04235, PSNIH2_04890, PSNIH2_04895), as in step 6 of module M00004.
(12) D-Ribose 5-phosphate <=> D-Ribulose 5-phosphate. Reaction R01056 (PSNIH2_01860), as in step 5 of module M00004.
(13) From the product of step 11: D-Xylulose 5-phosphate <=> D-Ribulose 5-phosphate. Reaction R01529 (PSNIH2_18935), as in step 4 of module M00004.
(14) D-Ribulose 5-phosphate <=> D-Ribulose 1,5-bisphosphate. ATP + D-Ribulose 5-phosphate <=> ADP + D-Ribulose 1,5-bisphosphate (R01523, EC 2.7.1.19). Catalysed by phosphoribulokinase: PSNIH2_19010.

## Reductive citrate cycle (Arnon-Buchanan cycle) (module M00173, partly present)
(1) Acetyl-CoA <=> Pyruvate. Reaction R01196 or R10866. No gene is listed for this step.
(2) Pyruvate <=> Phosphoenolpyruvate. ATP + Pyruvate + H2O <=> AMP + Phosphoenolpyruvate + Orthophosphate (R00199, EC 2.7.9.2). Catalysed by pyruvate, water dikinase: PSNIH2_08820.
(3) Phosphoenolpyruvate <=> Oxaloacetate. Reaction R00345 (PSNIH2_16810), as in step 1 of module M00168.
(4) Oxaloacetate <=> (S)-Malate. Reaction R00342 (PSNIH2_16080), as in step 2 of module M00168.
(5) (S)-Malate <=> Fumarate. (S)-Malate <=> Fumarate + H2O (R01082, EC 4.2.1.2). Catalysed by fumarate hydratase, class II: fumC (PSNIH2_08475).
(6) Fumarate <=> Succinate. Quinone + Succinate <=> Hydroquinone + Fumarate (R02164, EC 1.3.5.1). Catalysed by succinate dehydrogenase flavoprotein subunit: sdhA (PSNIH2_12015); succinate dehydrogenase iron-sulfur subunit: sdhB (PSNIH2_12010); succinate dehydrogenase cytochrome b subunit: PSNIH2_12025; succinate dehydrogenase membrane anchor subunit: sdhD (PSNIH2_12020); succinate dehydrogenase flavoprotein subunit: PSNIH2_00450; succinate dehydrogenase iron-sulfur subunit: PSNIH2_00445; succinate dehydrogenase subunit C: PSNIH2_00440; succinate dehydrogenase subunit D: PSNIH2_00435.
(7) Succinate <=> Succinyl-CoA. ATP + Succinate + CoA <=> ADP + Orthophosphate + Succinyl-CoA (R00405, EC 6.2.1.5). Catalysed by succinyl-CoA synthetase alpha subunit: PSNIH2_11990; succinyl-CoA synthetase beta subunit: sucC (PSNIH2_11995).
(8) Succinyl-CoA <=> 2-Oxoglutarate. Reaction R01197. No gene is listed for this step.
(9) 2-Oxoglutarate <=> Isocitrate. Isocitrate + NADP+ <=> 2-Oxoglutarate + CO2 + NADPH + H+ (R00267, EC 1.1.1.42). Catalysed by isocitrate dehydrogenase: PSNIH2_10055.
(10) Isocitrate <=> cis-Aconitate. Isocitrate <=> cis-Aconitate + H2O (R01900, EC 4.2.1.3). Catalysed by aconitate hydratase: PSNIH2_07585; aconitate hydratase 2 / 2-methylisocitrate dehydratase: PSNIH2_14285.
(11) cis-Aconitate <=> Citrate. Citrate <=> cis-Aconitate + H2O (R01325, EC 4.2.1.3). Catalysed by aconitate hydratase: PSNIH2_07585; aconitate hydratase 2 / 2-methylisocitrate dehydratase: PSNIH2_14285.
(12) Citrate <=> (3S)-Citryl-CoA. Reaction R01322. No gene is listed for this step.
(13) (3S)-Citryl-CoA <=> Oxaloacetate + Acetyl-CoA. Reaction R00354. No gene is listed for this step.

## Methylcitrate cycle (module M00982, partly present)
(1) Oxaloacetate + Propanoyl-CoA <=> 2-Methylcitrate. Reaction R00931. No gene is listed for this step.
(2) 2-Methylcitrate <=> 2-Methyl-trans-aconitate. Reaction R11263. No gene is listed for this step.
(3) 2-Methyl-trans-aconitate <=> (Z)-But-2-ene-1,2,3-tricarboxylate. Reaction R11264. No gene is listed for this step.
(4) (Z)-But-2-ene-1,2,3-tricarboxylate <=> (2S,3R)-3-Hydroxybutane-1,2,3-tricarboxylate. (2S,3R)-3-Hydroxybutane-1,2,3-tricarboxylate <=> (Z)-But-2-ene-1,2,3-tricarboxylate + H2O (R04425, EC 4.2.1.99). Catalysed by aconitate hydratase 2 / 2-methylisocitrate dehydratase: PSNIH2_14285; aconitate hydratase A / 2-methylisocitrate dehydratase: PSNIH2_07585.
(5) (2S,3R)-3-Hydroxybutane-1,2,3-tricarboxylate <=> Succinate. Reaction R00409. No gene is listed for this step.
(6) Succinate <=> Fumarate. Reaction R02164 (sdhA, sdhB, PSNIH2_12025, sdhD, PSNIH2_00450, PSNIH2_00445, PSNIH2_00440, PSNIH2_00435), as in step 6 of module M00173.
(7) Fumarate <=> (S)-Malate. Reaction R01082 (fumC), as in step 5 of module M00173.
(8) (S)-Malate <=> Oxaloacetate. Reaction R00342 (PSNIH2_16080), as in step 2 of module M00168. Alternatively: (S)-Malate + Quinone <=> Oxaloacetate + Hydroquinone (R00361, EC 1.1.5.4). Catalysed by malate dehydrogenase (quinone): PSNIH2_09735, PSNIH2_18135.

## Ectoine biosynthesis, aspartate => ectoine (module M00033, partly present)
(1) L-Aspartate <=> 4-Phospho-L-aspartate. ATP + L-Aspartate <=> ADP + 4-Phospho-L-aspartate (R00480, EC 2.7.2.4). Catalysed by aspartate kinase: PSNIH2_19580; bifunctional aspartokinase / homoserine dehydrogenase 1: thrA (PSNIH2_14755); bifunctional aspartokinase / homoserine dehydrogenase 2: metL (PSNIH2_16825).
(2) 4-Phospho-L-aspartate <=> L-Aspartate 4-semialdehyde. L-Aspartate 4-semialdehyde + Orthophosphate + NADP+ <=> 4-Phospho-L-aspartate + NADPH + H+ (R02291, EC 1.2.1.11). Catalysed by aspartate-semialdehyde dehydrogenase: PSNIH2_18735.
(3) L-Aspartate 4-semialdehyde <=> L-2,4-Diaminobutanoate. L-Glutamate + L-Aspartate 4-semialdehyde <=> 2-Oxoglutarate + L-2,4-Diaminobutanoate (R06977, EC 2.6.1.76). Catalysed by diaminobutyrate-2-oxoglutarate transaminase: PSNIH2_00030.
(4) L-2,4-Diaminobutanoate <=> N(gamma)-Acetyldiaminobutyrate. Reaction R06978. No gene is listed for this step.
(5) N(gamma)-Acetyldiaminobutyrate <=> Ectoine. Reaction R06979. No gene is listed for this step.

## Further reactions
  Acetyl-CoA <=> Malonyl-CoA. ATP + Acetyl-CoA + HCO3- <=> ADP + Orthophosphate + Malonyl-CoA (R00742, EC 6.4.1.2). Catalysed by acetyl-CoA carboxylase, biotin carboxylase subunit: PSNIH2_16200; acetyl-CoA carboxylase carboxyl transferase subunit alpha: PSNIH2_13945; acetyl-CoA carboxylase carboxyl transferase subunit beta: PSNIH2_04125; acetyl-CoA carboxylase biotin carboxyl carrier protein: PSNIH2_16195.
  3-Hydroxypropionyl-CoA <=> Propenoyl-CoA. 3-Hydroxypropionyl-CoA <=> Propenoyl-CoA + H2O (R03045, EC 4.2.1.17). Catalysed by 3-hydroxyacyl-CoA dehydrogenase / enoyl-CoA hydratase / 3-hydroxybutyryl-CoA epimerase: fadJ (PSNIH2_04020); 3-hydroxyacyl-CoA dehydrogenase / enoyl-CoA hydratase / 3-hydroxybutyryl-CoA epimerase / enoyl-CoA isomerase: fadB (PSNIH2_16310).
  Propenoyl-CoA <=> Propanoyl-CoA. Propanoyl-CoA + NADP+ <=> Propenoyl-CoA + NADPH + H+ (R00919, EC 1.3.1.-). Catalysed by acrylyl-CoA reductase (NADPH): PSNIH2_16175, PSNIH2_22340.
  Crotonoyl-CoA <=> (S)-3-Hydroxybutanoyl-CoA. (S)-3-Hydroxybutanoyl-CoA <=> Crotonoyl-CoA + H2O (R03026, EC 4.2.1.17). Catalysed by 3-hydroxyacyl-CoA dehydrogenase / enoyl-CoA hydratase / 3-hydroxybutyryl-CoA epimerase: fadJ; 3-hydroxyacyl-CoA dehydrogenase / enoyl-CoA hydratase / 3-hydroxybutyryl-CoA epimerase / enoyl-CoA isomerase: fadB.
  (S)-3-Hydroxybutanoyl-CoA <=> Acetoacetyl-CoA. (S)-3-Hydroxybutanoyl-CoA + NAD+ <=> Acetoacetyl-CoA + NADH + H+ (R01975, EC 1.1.1.35). Catalysed by 3-hydroxyacyl-CoA dehydrogenase / enoyl-CoA hydratase / 3-hydroxybutyryl-CoA epimerase: fadJ; 3-hydroxyacyl-CoA dehydrogenase / enoyl-CoA hydratase / 3-hydroxybutyryl-CoA epimerase / enoyl-CoA isomerase: fadB.
  Acetoacetyl-CoA <=> Acetyl-CoA. 2 Acetyl-CoA <=> CoA + Acetoacetyl-CoA (R00238, EC 2.3.1.16). Catalysed by acetyl-CoA acyltransferase: PSNIH2_04015, fadA (PSNIH2_16315).
  Acetaldehyde <=> Acetyl-CoA. Acetaldehyde + CoA + NAD+ <=> Acetyl-CoA + NADH + H+ (R00228, EC 1.2.1.10). Catalysed by acetaldehyde dehydrogenase / alcohol dehydrogenase: PSNIH2_07415.
  Oxaloacetate + Acetyl-CoA <=> Citrate. Citrate + CoA <=> Acetyl-CoA + H2O + Oxaloacetate (R00351, EC 2.3.3.1). Catalysed by citrate synthase: gltA (PSNIH2_12030).
  Isocitrate <=> Oxalosuccinate. Isocitrate + NADP+ <=> Oxalosuccinate + NADPH + H+ (R01899, EC 1.1.1.42). Catalysed by isocitrate dehydrogenase: PSNIH2_10055.
  Oxalosuccinate <=> 2-Oxoglutarate. Oxalosuccinate <=> 2-Oxoglutarate + CO2 (R00268, EC 1.1.1.42). Catalysed by isocitrate dehydrogenase: PSNIH2_10055.
  2-Oxoglutarate <=> L-Glutamate. L-Glutamate + NADP+ + H2O <=> 2-Oxoglutarate + Ammonia + NADPH + H+ (R00248, EC 1.4.1.13, 1.4.1.3). Catalysed by glutamate dehydrogenase (NAD(P)+): PSNIH2_09650; glutamate synthase (NADPH) large chain: gltB (PSNIH2_16030); glutamate synthase (NADPH) small chain: PSNIH2_16035.
  5-Aminopentanoate <=> 5-Oxopentanoate. 5-Aminopentanoate + 2-Oxoglutarate <=> 5-Oxopentanoate + L-Glutamate (R02274, EC 2.6.1.48). Catalysed by 4-aminobutyrate aminotransferase / (S)-3-amino-2-methylpropionate transaminase / 5-aminovalerate transaminase: PSNIH2_05255.
  5-Oxopentanoate <=> Glutarate. 5-Oxopentanoate + NAD+ + H2O <=> Glutarate + NADH + H+ (R02401, EC 1.2.1.20). Catalysed by succinate-semialdehyde dehydrogenase / glutarate-semialdehyde dehydrogenase: PSNIH2_10755, gabD (PSNIH2_16110), PSNIH2_21535.
  L-Lysine <=> D-Lysine (R00460, EC 5.1.1.10). Catalysed by amino-acid racemase: PSNIH2_03105.
  2-Oxoadipate <=> (R)-2-Hydroxyglutarate. 2-Oxoadipate + Oxygen <=> (R)-2-Hydroxyglutarate + CO2 (R13011, EC 1.13.11.93). Catalysed by 2-oxoadipate dioxygenase/decarboxylase: PSNIH2_07970.
  (R)-2-Hydroxyglutarate <=> 2-Oxoglutarate (R13036, EC 1.1.-.-). Catalysed by (R)-2-hydroxyglutarate dehydrogenase: PSNIH2_08810.
  Glycine <=> L-Serine. 5,10-Methylenetetrahydrofolate + Glycine + H2O <=> Tetrahydrofolate + L-Serine (R00945, EC 2.1.2.1). Catalysed by glycine hydroxymethyltransferase: PSNIH2_03115.
  Hydroxypyruvate <=> D-Glycerate. D-Glycerate + NAD+ <=> Hydroxypyruvate + NADH + H+ (R01388, EC 1.1.1.81). Catalysed by glyoxylate/hydroxypyruvate/2-ketogluconate reductase: PSNIH2_17660; glyoxylate/hydroxypyruvate reductase: ghrA (PSNIH2_09485).
  D-Glycerate <=> 2-Phospho-D-glycerate. D-Glycerate + ATP <=> 2-Phospho-D-glycerate + ADP (R08572, EC 2.7.1.165). Catalysed by glycerate 2-kinase: PSNIH2_02340.
  2-Phospho-D-glycerate <=> Phosphoenolpyruvate. 2-Phospho-D-glycerate <=> Phosphoenolpyruvate + H2O (R00658, EC 4.2.1.11). Catalysed by enolase 1/2/3: eno (PSNIH2_02370).
  trans-Cinnamate <=> cis-3-(3-Carboxyethenyl)-3,5-cyclohexadiene-1,2-diol. trans-Cinnamate + Oxygen + NADH + H+ <=> cis-3-(3-Carboxyethenyl)-3,5-cyclohexadiene-1,2-diol + NAD+ (R06783, EC 1.14.12.19). Catalysed by 3-phenylpropionate/trans-cinnamate dioxygenase ferredoxin reductase component: PSNIH2_01770.
  5-Carboxy-2-pentenoyl-CoA <=> (3S)-3-Hydroxyadipyl-CoA. 5-Carboxy-2-pentenoyl-CoA + H2O <=> (3S)-3-Hydroxyadipyl-CoA (R06942, EC 4.2.1.17). Catalysed by 3-hydroxyacyl-CoA dehydrogenase / enoyl-CoA hydratase / 3-hydroxybutyryl-CoA epimerase: fadJ; 3-hydroxyacyl-CoA dehydrogenase / enoyl-CoA hydratase / 3-hydroxybutyryl-CoA epimerase / enoyl-CoA isomerase: fadB.
  (3S)-3-Hydroxyadipyl-CoA <=> 3-Oxoadipyl-CoA. (3S)-3-Hydroxyadipyl-CoA + NAD+ <=> 3-Oxoadipyl-CoA + NADH + H+ (R06941, EC 1.1.1.35). Catalysed by 3-hydroxyacyl-CoA dehydrogenase / enoyl-CoA hydratase / 3-hydroxybutyryl-CoA epimerase: fadJ; 3-hydroxyacyl-CoA dehydrogenase / enoyl-CoA hydratase / 3-hydroxybutyryl-CoA epimerase / enoyl-CoA isomerase: fadB.
  3-Oxoadipyl-CoA <=> Succinyl-CoA. Succinyl-CoA + Acetyl-CoA <=> CoA + 3-Oxoadipyl-CoA (R00829, EC 2.3.1.16). Catalysed by acetyl-CoA acyltransferase: PSNIH2_04015, fadA.
  Acetate <=> Acetyl-CoA. ATP + Acetate + CoA <=> AMP + Diphosphate + Acetyl-CoA (R00235, EC 6.2.1.1). Catalysed by acetyl-CoA synthetase: PSNIH2_00165.
  10-Formyltetrahydrofolate <=> 5,10-Methenyltetrahydrofolate. 5,10-Methenyltetrahydrofolate + H2O <=> 10-Formyltetrahydrofolate + H+ (R01655, EC 3.5.4.9). Catalysed by methylenetetrahydrofolate dehydrogenase (NADP+) / methenyltetrahydrofolate cyclohydrolase: PSNIH2_12395.
  5,10-Methenyltetrahydrofolate <=> 5,10-Methylenetetrahydrofolate. 5,10-Methylenetetrahydrofolate + NADP+ <=> 5,10-Methenyltetrahydrofolate + NADPH (R01220, EC 1.5.1.5). Catalysed by methylenetetrahydrofolate dehydrogenase (NADP+) / methenyltetrahydrofolate cyclohydrolase: PSNIH2_12395.
  5,10-Methylenetetrahydrofolate <=> 5-Methyltetrahydrofolate. 5-Methyltetrahydrofolate + NAD+ <=> 5,10-Methylenetetrahydrofolate + NADH + H+ (R07168, EC 1.5.1.54). Catalysed by methylenetetrahydrofolate reductase (NADH): metF (PSNIH2_16820).
  L-Lysine <=> Cadaverine. L-Lysine <=> Cadaverine + CO2 (R00462, EC 4.1.1.18). Catalysed by lysine decarboxylase: PSNIH2_13940.
  (2R)-3-Sulfolactate <=> 3-Sulfopyruvate. (2R)-3-Sulfolactate + NAD+ <=> 3-Sulfopyruvate + NADH + H+ (R07136, EC 1.1.1.37). Catalysed by malate dehydrogenase: PSNIH2_16080.
  Ascorbate <=> L-Ascorbate 6-phosphate. Protein N(pi)-phospho-L-histidine + Ascorbate <=> Protein histidine + L-Ascorbate 6-phosphate (R07671, EC 2.7.1.194). Catalysed by ascorbate PTS system EIIA or EIIAB component: PSNIH2_04215; ascorbate PTS system EIIB component: PSNIH2_04220; ascorbate PTS system EIIC component: PSNIH2_04225.
  L-Ribulose 5-phosphate <=> D-Xylulose 5-phosphate (R05850, EC 5.1.3.4). Catalysed by L-ribulose-5-phosphate 4-epimerase: araD (PSNIH2_07625).
  3-Oxopropanoate <=> Acetyl-CoA. 3-Oxopropanoate + CoA + NAD+ <=> Acetyl-CoA + CO2 + NADH + H+ (R00705, EC 1.2.1.18, 1.2.1.27). Catalysed by malonate-semialdehyde dehydrogenase (acetylating) / methylmalonate-semialdehyde dehydrogenase: PSNIH2_18540.
  3-Oxopropanoate <=> Acetyl-CoA. 3-Oxopropanoate + CoA + NADP+ <=> Acetyl-CoA + CO2 + NADPH + H+ (R00706, EC 1.2.1.18). Catalysed by malonate-semialdehyde dehydrogenase (acetylating) / methylmalonate-semialdehyde dehydrogenase: PSNIH2_18540.
  D-Fructose 6-phosphate <=> D-Fructose 1,6-bisphosphate. ATP + D-Fructose 6-phosphate <=> ADP + D-Fructose 1,6-bisphosphate (R00756, EC 2.7.1.11). Catalysed by 6-phosphofructokinase 1: PSNIH2_16935.
  Oxaloacetate <=> Phosphoenolpyruvate. ATP + Oxaloacetate <=> ADP + Phosphoenolpyruvate + CO2 (R00341, EC 4.1.1.49). Catalysed by phosphoenolpyruvate carboxykinase (ATP): PSNIH2_18855.
  (S)-Malate <=> Pyruvate + CO2. (S)-Malate + NADP+ <=> Pyruvate + CO2 + NADPH + H+ (R00216, EC 1.1.1.40). Catalysed by malate dehydrogenase (oxaloacetate-decarboxylating)(NADP+): PSNIH2_03630.
  Nitrate <=> Nitrite. Nitrate + Hydroquinone <=> Nitrite + Quinone + H2O (R09497, EC 1.7.5.1). Catalysed by nitrate reductase / nitrite oxidoreductase, alpha subunit: narZ; nitrate reductase / nitrite oxidoreductase, beta subunit: narH; nitrate reductase gamma subunit: narI.
  Acetaldehyde <=> Acetate. Acetaldehyde + NADP+ + H2O <=> Acetate + NADPH + H+ (R00711, EC 1.2.1.-). Catalysed by aldehyde dehydrogenase: PSNIH2_09455.
  Glycolaldehyde <=> Glycolate. Glycolaldehyde + NAD+ + H2O <=> Glycolate + NADH + H+ (R01333, EC 1.2.1.21). Catalysed by lactaldehyde dehydrogenase / glycolaldehyde dehydrogenase: PSNIH2_08030.
  Glycolate <=> Glyoxylate. Glycolate + NADP+ <=> Glyoxylate + NADPH + H+ (R00465, EC 1.1.1.79). Catalysed by glyoxylate/hydroxypyruvate/2-ketogluconate reductase: PSNIH2_17660; glyoxylate/hydroxypyruvate reductase: ghrA.
  Pyruvate <=> Phosphoenolpyruvate. ATP + Pyruvate <=> ADP + Phosphoenolpyruvate (R00200, EC 2.7.1.40). Catalysed by pyruvate kinase: PSNIH2_06445, PSNIH2_08755.
  Pyruvate <=> Acetyl-CoA. Pyruvate + CoA + NAD+ <=> Acetyl-CoA + CO2 + NADH + H+ (R00209, EC 1.2.1.104). Catalysed by pyruvate dehydrogenase E1 component: aceE (PSNIH2_14315); dihydrolipoyl dehydrogenase: PSNIH2_14305; pyruvate dehydrogenase E2 component (dihydrolipoyllysine-residue acetyltransferase): aceF (PSNIH2_14310).
  Pyruvate <=> Acetyl-CoA. Acetyl-CoA + Formate <=> CoA + Pyruvate (R00212, EC 2.3.1.54). Catalysed by formate C-acetyltransferase: PSNIH2_11055.
  Succinate semialdehyde <=> Succinate. Succinate semialdehyde + NAD+ + H2O <=> Succinate + NADH + H+ (R00713, EC 1.2.1.16, 1.2.1.24). Catalysed by succinate-semialdehyde dehydrogenase / glutarate-semialdehyde dehydrogenase: PSNIH2_10755, gabD, PSNIH2_21535; succinate-semialdehyde dehydrogenase: PSNIH2_13060.
  Succinate semialdehyde <=> Succinate. Succinate semialdehyde + NADP+ + H2O <=> Succinate + NADPH + H+ (R00714, EC 1.2.1.16, 1.2.1.79). Catalysed by succinate-semialdehyde dehydrogenase / glutarate-semialdehyde dehydrogenase: PSNIH2_10755, gabD, PSNIH2_21535; succinate-semialdehyde dehydrogenase: PSNIH2_13060.
  L-Glutamate <=> L-Glutamine. 2 L-Glutamate + NADP+ <=> L-Glutamine + 2-Oxoglutarate + NADPH + H+ (R00114, EC 1.4.1.13). Catalysed by glutamate synthase (NADPH) large chain: gltB; glutamate synthase (NADPH) small chain: PSNIH2_16035.
  L-Glutamate <=> 2-Oxoglutarate. L-Glutamate + NAD+ + H2O <=> 2-Oxoglutarate + Ammonia + NADH + H+ (R00243, EC 1.4.1.3). Catalysed by glutamate dehydrogenase (NAD(P)+): PSNIH2_09650.
  2-Oxoglutarate <=> Succinyl-CoA. 2-Oxoglutarate + CoA + NAD+ <=> Succinyl-CoA + CO2 + NADH + H+ (R08549, EC 1.2.1.105). Catalysed by 2-oxoglutarate dehydrogenase E1 component: PSNIH2_12005; dihydrolipoyl dehydrogenase: PSNIH2_14305; 2-oxoglutarate dehydrogenase E2 component (dihydrolipoamide succinyltransferase): PSNIH2_12000.
  4-Aminobutanoate <=> Succinate semialdehyde. 4-Aminobutanoate + 2-Oxoglutarate <=> Succinate semialdehyde + L-Glutamate (R01648, EC 2.6.1.19). Catalysed by 4-aminobutyrate aminotransferase / (S)-3-amino-2-methylpropionate transaminase / 5-aminovalerate transaminase: PSNIH2_05255.
  L-Glutamate <=> L-Glutamyl-tRNA(Glu). tRNA(Glu) + L-Glutamate + ATP <=> L-Glutamyl-tRNA(Glu) + Diphosphate + AMP (R05578, EC 6.1.1.17). Catalysed by glutamyl-tRNA synthetase: gltX (PSNIH2_03785).
  L-Glutamyl-tRNA(Glu) <=> (S)-4-Amino-5-oxopentanoate. L-Glutamyl-tRNA(Glu) + NADPH + H+ <=> (S)-4-Amino-5-oxopentanoate + tRNA(Glu) + NADP+ (R04109, EC 1.2.1.70). Catalysed by glutamyl-tRNA reductase: hemA (PSNIH2_09195).
  (S)-4-Amino-5-oxopentanoate <=> 5-Aminolevulinate. 5-Aminolevulinate <=> (S)-4-Amino-5-oxopentanoate (R02272, EC 5.4.3.8). Catalysed by glutamate-1-semialdehyde 2,1-aminomutase: PSNIH2_14085.
  5-Aminolevulinate <=> Porphobilinogen. 2 5-Aminolevulinate <=> Porphobilinogen + 2 H2O (R00036, EC 4.2.1.24). Catalysed by porphobilinogen synthase: PSNIH2_18490.
  Porphobilinogen <=> Hydroxymethylbilane. 4 Porphobilinogen + H2O <=> Hydroxymethylbilane + 4 Ammonia (R00084, EC 2.5.1.61). Catalysed by hydroxymethylbilane synthase: hemC (PSNIH2_16525).
  Hydroxymethylbilane <=> Uroporphyrinogen III. Hydroxymethylbilane <=> Uroporphyrinogen III + H2O (R03165, EC 4.2.1.75). Catalysed by uroporphyrinogen-III synthase: hemD (PSNIH2_16530).
  Uroporphyrinogen III <=> Precorrin 2. 2 S-Adenosyl-L-methionine + Uroporphyrinogen III <=> 2 S-Adenosyl-L-homocysteine + Precorrin 2 (R03194, EC 2.1.1.107). Catalysed by uroporphyrin-III C-methyltransferase / precorrin-2 dehydrogenase / sirohydrochlorin ferrochelatase: PSNIH2_02415, cysG (PSNIH2_18950); uroporphyrin-III C-methyltransferase: PSNIH2_09070; uroporphyrin-III C-methyltransferase: PSNIH2_16535.
